EMBL GEMs Neisseria meningitidis MC58: Alanine and Aspartate Metabolism
Organism: Neisseria meningitidis MC58
9 reactions and 8 genes.
The model file names no subsystems; reactions are grouped by the subsystem or pathway that their identifiers have in BiGG, VMH, KEGG or MetaCyc, so a group may be only a fragment of its pathway.

reaction | equation | compartment | EC | gene rule | PMID
Alanine racemase | L-Alanine <-> D-Alanine | cytosol | 5.1.1.1 | NP_274656.1 | -
D-Amino acid dehydrogenase | D-Alanine + Flavin adenine dinucleotide oxidized + H2O -> Flavin adenine dinucleotide reduced + Ammonium + Pyruvate | cytosol | 1.4.99.1 | NP_273234.1 | -
L-alanine transaminase | 2-Oxoglutarate + L-Alanine <-> L-Glutamate + Pyruvate | cytosol | 2.6.1.2 | NP_274482.1 | -
Aspartate transaminase | 2-Oxoglutarate + L-Aspartate <-> L-Glutamate + Oxaloacetate | cytosol | 2.6.1.1 | NP_273585.1 | -
Aspartate semialdehyde dehydrogenase  irreversible | 4-Phospho-L-aspartate + H+ + Nicotinamide adenine dinucleotide phosphate - reduced -> L-Aspartate 4-semialdehyde + Nicotinamide adenine dinucleotide phosphate + Phosphate | cytosol | 1.2.1.11 | NP_275068.1 | -
L-asparaginase | L-Asparagine + H2O -> L-Aspartate + Ammonium | cytosol | 3.5.1.38 | NP_274692.1 | -
Asparagine synthetase | L-Aspartate + ATP + Ammonium -> AMP + L-Asparagine + H+ + Diphosphate | cytosol | 6.3.1.1 | - | -
L-aspartate oxidase | L-Aspartate + H2O + O2 -> Hydrogen peroxide + Ammonium + Oxaloacetate | cytosol | 1.4.3.2 | NP_273441.1 | -
L-aspartase | L-Aspartate -> Fumarate + Ammonium | cytosol | 4.3.1.1 | NP_274063.1 | -

Genes: NP_274656.1, NP_274482.1, NP_275068.1, NP_274692.1, NP_273441.1, NP_274063.1, NP_273585.1, NP_273234.1